One subsystem of Lactobacillus casei strain N87 (Tjmoutinho/Lactobacillus), a genome-scale metabolic model of Lacticaseibacillus casei: 16 reactions and 26 genes.
The model file names no subsystems; reactions are grouped by the subsystem or pathway that their identifiers have in BiGG, VMH, KEGG or MetaCyc, so a group may be only a fragment of its pathway.

1. D-Galactonate hydro-lyase, EC 4.2.1.6
   D-Galactonate → H2O + 2-Dehydro-3-deoxy-D-galactonate  (cytosol)
   Genes: (1582__SBML_DOT.SBML_DOT__peg_._1635 or 1582__SBML_DOT.SBML_DOT__peg_._790) or (1582__SBML_DOT.SBML_DOT__peg_._1635 or 1582__SBML_DOT.SBML_DOT__peg_._790)

2. UDPglucose 4-epimerase, EC 5.1.3.2
   UDP-glucose ⇌ UDP-galactose  (cytosol)
   Genes: 1582__SBML_DOT.SBML_DOT__peg_._1029 or 1582__SBML_DOT.SBML_DOT__peg_._2134

3. UTP:alpha-D-galactose-1-phosphate uridylyltransferase, EC 2.7.7.10
   UTP + D-Galactose 1-phosphate ⇌ PPi + UDP-galactose  (cytosol)
   Genes: 1582__SBML_DOT.SBML_DOT__peg_._1030

4. a-galactosidase (stachyose), EC 3.2.1.22
   H2O + Stachyose → Galactose + Melitose  (cytosol)
   Genes: 1582__SBML_DOT.SBML_DOT__peg_._2198 or 1582__SBML_DOT.SBML_DOT__peg_._2339

5. melibiose galactohydrolase, EC 3.2.1.22
   H2O + Melibiose ⇌ D-Glucose + Galactose  (cytosol)
   Genes: 1582__SBML_DOT.SBML_DOT__peg_._2198 or 1582__SBML_DOT.SBML_DOT__peg_._2339

6. ATP:D-galactose 1-phosphotransferase, EC 2.7.1.6
   ATP + Galactose ⇌ ADP + H+ + D-Galactose 1-phosphate  (cytosol)
   Genes: 1582__SBML_DOT.SBML_DOT__peg_._1028

7. Raffinose galactohydrolase, EC 3.2.1.22
   H2O + Melitose → Sucrose + Galactose  (cytosol)
   Genes: 1582__SBML_DOT.SBML_DOT__peg_._2198 or 1582__SBML_DOT.SBML_DOT__peg_._2339

8. sucrose glucohydrolase, EC 3.2.1.10, 3.2.1.20, 3.2.1.48
   H2O + Sucrose → D-Glucose + D-Fructose  (cytosol)
   Genes: (1582__SBML_DOT.SBML_DOT__peg_._1609 or 1582__SBML_DOT.SBML_DOT__peg_._750) or 1582__SBML_DOT.SBML_DOT__peg_._777 or 1582__SBML_DOT.SBML_DOT__peg_._659

9. Lactose 6-phosphate 6-phosphogalactohydrolase, EC 3.2.1.85
   H2O + Lactose-6-phosphate → beta-D-Glucose + 6-Phospho-D-galactose  (cytosol)
   Genes: 1582__SBML_DOT.SBML_DOT__peg_._1700 or 1582__SBML_DOT.SBML_DOT__peg_._181

10. D-Galactose 6-phosphate ketol-isomerase, EC 5.3.1.26
   6-Phospho-D-galactose ⇌ D-Tagatose 6-phosphate  (cytosol)
   Genes: (1582__SBML_DOT.SBML_DOT__peg_._1044 or 1582__SBML_DOT.SBML_DOT__peg_._994) or (1582__SBML_DOT.SBML_DOT__peg_._1043 or 1582__SBML_DOT.SBML_DOT__peg_._993) or 1582__SBML_DOT.SBML_DOT__peg_._732

11. UTP:D-Tagatose 6-phosphate 1-phosphotransferase, EC 2.7.1.11
   UTP + D-Tagatose 6-phosphate ⇌ UDP + H+ + D-Tagatose 1,6-biphosphate  (cytosol)
   Genes: 1582__SBML_DOT.SBML_DOT__peg_._2487

12. CTP:D-Tagatose 6-phosphate 1-phosphotransferase, EC 2.7.1.11
   CTP + D-Tagatose 6-phosphate ⇌ H+ + CDP + D-Tagatose 1,6-biphosphate  (cytosol)
   Genes: 1582__SBML_DOT.SBML_DOT__peg_._2487

13. ATP:D-tagatose-6-phosphate 1-phosphotransferase, EC 2.7.1.11, 2.7.1.144, 2.7.1.56
   ATP + D-Tagatose 6-phosphate ⇌ ADP + H+ + D-Tagatose 1,6-biphosphate  (cytosol)
   Genes: ((1582__SBML_DOT.SBML_DOT__peg_._1041 or 1582__SBML_DOT.SBML_DOT__peg_._820) and 1582__SBML_DOT.SBML_DOT__peg_._2635) or 1582__SBML_DOT.SBML_DOT__peg_._2649 or 1582__SBML_DOT.SBML_DOT__peg_._2487 or 1582__SBML_DOT.SBML_DOT__peg_._1028

14. ITP:D-Tagatose 6-phosphate 1-phosphotransferase, EC 2.7.1.11
   ITP + D-Tagatose 6-phosphate ⇌ H+ + IDP + D-Tagatose 1,6-biphosphate  (cytosol)
   Genes: 1582__SBML_DOT.SBML_DOT__peg_._2487

15. D-tagatose 1,6-bisphosphate D-glyceraldehyde-3-phosphate-lyase (glycerone-phosphate-forming), EC 4.1.2.40
   D-Tagatose 1,6-biphosphate ⇌ Glycerone-phosphate + Glyceraldehyde3-phosphate  (cytosol)
   Genes: 1582__SBML_DOT.SBML_DOT__peg_._1042 or 1582__SBML_DOT.SBML_DOT__peg_._888

16. rxn03838, EC 3.2.1.22
   H2O + Manninotriose → Galactose + Melibiose  (cytosol)
   Genes: 1582__SBML_DOT.SBML_DOT__peg_._2198 or 1582__SBML_DOT.SBML_DOT__peg_._2339

Subsystem: Galactose metabolism